Pantothenate and CoA biosynthesis in Saccharomyces cerevisiae S288C
Subsystem of iaz_sbml3 (SystemsBioinformatics/cbmpy), a genome-scale metabolic model of Saccharomyces cerevisiae S288C. It holds 10 reactions and 7 genes.
The model file names no subsystems; reactions are grouped by the subsystem or pathway that their identifiers have in BiGG, VMH, KEGG or MetaCyc, so a group may be only a fragment of its pathway.

- 2 Dehydropantoate + H + Nicotinamide adenine dinucleotide phosphate reduced → Nicotinamide adenine dinucleotide phosphate + R Pantoate in the mitochondria. 2 dehydropantoate 2 reductase mitochondrial (EC 1.1.1.169), encoded by ILV5 [YLR355C].
- N1 Acetylspermine + H2O + O2 → N1 Acetylspermidine + 3 Aminopropanal + Hydrogen peroxide in the cytosol. poylamine oxidase (EC 1.5.3.16), encoded by FMS1 [YMR020W].
- N1 Acetylspermidine + H2O + O2 → 3 Aminopropanal + N Acetylputrescine + Hydrogen peroxide in the cytosol. polyamine oxidase, encoded by FMS1 [YMR020W].
- 3 Aminopropanal + H2O + Nicotinamide adenine dinucleotide → beta Alanine + 2 H + Nicotinamide adenine dinucleotide reduced in the cytosol. aldehyde dehydrogenase 3 aminopropanal NAD (EC 1.2.1, 1.2.1.19, 1.2.1.3), encoded by ALD2 [YMR170C] or ALD3 [YMR169C].
- Coenzyme A + H2O → 2 H + Pantetheine 4 phosphate + Adenosine 3 5 bisphosphate in the peroxisome. CoA hydrolase peroxisomal (EC 3, 3.6.1.-), encoded by PCD1 [YLR151C].
- H2O + O2 + Spermine → 3 Aminopropanal + Hydrogen peroxide + Spermidine in the cytosol. poylamine oxidase (EC 1.5.3.16, 1.5.3.17), encoded by FMS1 [YMR020W].
- Dethiobiotin + Sulfur ⇌ Biotin + 2 H in the cytosol. biotin synthase (EC 2.8.1.6), encoded by BIO2 [YGR286C].
- Coenzyme A + H2O → 2 H + Pantetheine 4 phosphate + Adenosine 3 5 bisphosphate in the mitochondria. acyl carrier protein synthase mitochondrial (EC 3, 3.6.1.-), encoded by PPT2 [YPL148C].
- ATP + H + Pantetheine 4 phosphate → Dephospho CoA + Diphosphate in the mitochondria. panthetheine phosphate adenylyltransferase (EC 2.7.7.3), no gene assigned.
- ATP + Dephospho CoA → ADP + Coenzyme A + H in the mitochondria. dephospho CoA kinase mitochondrial (EC 2.7.1.24), no gene assigned.